Fructose and mannose metabolism in Salmonella enterica subsp enterica serovar Enteritidis str CDC 2010K 1580
Subsystem of AGORA2 Salmonella enterica subsp enterica serovar Enteritidis str CDC 2010K 1580, a genome-scale metabolic model of Salmonella enterica subsp enterica serovar Enteritidis str CDC 2010K 1580, version 2.01. It holds 19 reactions and 20 genes.

1. D-Fructose 1-Phosphate D-Glyceraldehyde-3-Phosphate-Lyase, EC 4.1.2.13
   D-Fructose 1-phosphate ⇌ Dihydroxyacetone phosphate + D-Glyceraldehyde  (cytosol)
   Genes: SEEE1580_RS44000

2. L-fuculose 1-phosphate aldolase, EC 4.1.2.17
   L-Fuculose 1-phosphate ⇌ Dihydroxyacetone phosphate + (S)-lactaldehyde  (cytosol)
   Genes: SEEE1580_RS44475

3. Rhamnulose-1-phosphate aldolase, EC 4.1.2.19
   L-Rhamnulose 1-phosphate ⇌ Dihydroxyacetone phosphate + (S)-lactaldehyde  (cytosol)
   Genes: SEEE1580_RS24955

4. L-fucose isomerase, EC 5.3.1.25
   L-fucose ⇌ L-fuculose  (cytosol)
   Genes: SEEE1580_RS44465

5. L-fuculokinase, EC 2.7.1.51
   ATP + L-fuculose → ADP + L-Fuculose 1-phosphate + H+  (cytosol)
   Genes: SEEE1580_RS44460

6. Hexokinase (D-Mannose:ATP), EC 2.7.1.1, 2.7.1.7
   ATP + D-Mannose → ADP + H+ + D-Mannose 6-phosphate  (cytosol)

7. Mannose-6-Phosphate Isomerase, EC 5.3.1.8
   D-Mannose 6-phosphate ⇌ D-Fructose 6-phosphate  (cytosol)
   Genes: SEEE1580_RS24825 or SEEE1580_RS33750 or SEEE1580_RS27785 or SEEE1580_RS27895

8. mannitol-1-phosphate 5-dehydrogenase, EC 1.1.1.17
   D-Mannitol 1-phosphate + NAD+ ⇌ D-Fructose 6-phosphate + H+ + NADH  (cytosol)
   Genes: SEEE1580_RS38495

9. sorbitol-6-phosphate dehydrogenase, EC 1.1.1.140
   NAD+ + D-Sorbitol 6-phosphate ⇌ D-Fructose 6-phosphate + H+ + NADH  (cytosol)
   Genes: SEEE1580_RS45180

10. Phosphomannomutase, EC 5.4.2.8
   D-Mannose 1-phosphate ⇌ D-Mannose 6-phosphate  (cytosol)
   Genes: SEEE1580_RS27790 or SEEE1580_RS27900

11. Mannose-1-Phosphate Guanylyltransferase (GDP), EC 2.7.7.22
   GDP + H+ + D-Mannose 1-phosphate → GDP-alpha-D-mannose(2-) + phosphate  (cytosol)
   Genes: SEEE1580_RS27785 or SEEE1580_RS27895

12. GDP-D-Mannose Dehydratase, EC 4.2.1.47
   GDP-alpha-D-mannose(2-) → GDP-4-dehydro-6-deoxy-alpha-D-mannose(2-) + H2O  (cytosol)
   Genes: SEEE1580_RS27765

13. GDP-L-Fucose Synthase, EC 1.1.1.271
   GDP-4-dehydro-6-deoxy-alpha-D-mannose(2-) + H+ + NADPH → GDP-L-fucose(2-) + NADP+  (cytosol)
   Genes: SEEE1580_RS27770

14. Alpha-galactosidase (EC 3.2.1.22)
   H2O + mannotriose (beta-1,4) ⇌ D-Galactose + Melibiose  (cytosol)
   Genes: SEEE1580_RS40915

15. L-rhamnose isomerase, EC 5.3.1.14
   L-Rhamnose ⇌ L-Rhamnulose  (cytosol)
   Genes: SEEE1580_RS24950

16. rhamnulokinase, EC 2.7.1.5
   ATP + L-Rhamnulose → ADP + H+ + L-Rhamnulose 1-phosphate  (cytosol)
   Genes: SEEE1580_RS24945

17. D-Sorbitol Dehydrogenase (D-Fructose Producing), EC 1.1.1.14, 1.1.1.15
   NAD+ + D-glucitol → D-Fructose + H+ + NADH  (cytosol)

18. Hexokinase (D-Fructose:ATP), EC 2.7.1.1, 2.7.1.4
   ATP + D-Fructose → ADP + D-Fructose 6-phosphate + H+  (cytosol)
   Genes: SEEE1580_RS24845

19. xylose isomerase, EC 5.3.1.5
   D-glucose ⇌ D-Fructose  (cytosol)
   Genes: SEEE1580_RS38620

Genes: SEEE1580_RS44000, SEEE1580_RS44465, SEEE1580_RS44460, SEEE1580_RS44475, SEEE1580_RS27770, SEEE1580_RS27765, SEEE1580_RS24845, SEEE1580_RS38495, SEEE1580_RS27785, SEEE1580_RS27895, SEEE1580_RS24825, SEEE1580_RS33750, SEEE1580_RS40915, SEEE1580_RS27790, SEEE1580_RS27900, SEEE1580_RS24950, SEEE1580_RS24945, SEEE1580_RS24955, SEEE1580_RS45180, SEEE1580_RS38620